28025.0 (lanl/friendlyNets): Pentose phosphate pathway
Organism: Bifidobacterium animalis
11 reactions and 10 genes.
The model file names no subsystems; reactions are grouped by the subsystem or pathway that their identifiers have in BiGG, VMH, KEGG or MetaCyc, so a group may be only a fragment of its pathway.

reaction | equation | compartment | EC | gene rule | PMID
rxn00772_c0: ATP:D-ribose 5-phosphotransferase | ATP + D-Ribose → ADP + H+ + ribose-5-phosphate | cytosol | 2.7.1.15 | UQE62612.1 | -
rxn00777_c0: D-ribose-5-phosphate aldose-ketose-isomerase | ribose-5-phosphate ⇌ D-Ribulose5-phosphate | cytosol | 5.3.1.6 | UQE63621.1 | -
rxn01116_c0: D-Ribulose-5-phosphate 3-epimerase | D-Ribulose5-phosphate ⇌ D-Xylulose5-phosphate | cytosol | 5.1.3.1 | UQE63282.1 | -
rxn01187_c0: D-Xylulose 5-phosphate D-glyceraldehyde-3-phosphate-lyase (adding phosphate; acetyl-phosphate-forming) | Phosphate + D-Xylulose5-phosphate → H2O + Glyceraldehyde3-phosphate + Acetylphosphate | cytosol | 4.1.2.22, 4.1.2.9 | UQE63132.1 | -
rxn01333_c0: sedoheptulose-7-phosphate:D-glyceraldehyde-3-phosphate glyceronetransferase | Sedoheptulose7-phosphate + Glyceraldehyde3-phosphate ⇌ D-fructose-6-phosphate + D-Erythrose4-phosphate | cytosol | 2.2.1.2 | UQE63240.1 | -
rxn01200_c0: Sedoheptulose-7-phosphate:D-glyceraldehyde-3-phosphate glycolaldehyde transferase | Glyceraldehyde3-phosphate + Sedoheptulose7-phosphate ⇌ ribose-5-phosphate + D-Xylulose5-phosphate | cytosol | 2.2.1.1 | UQE63241.1 | -
rxn00770_c0: ATP:D-ribose-5-phosphate diphosphotransferase | ATP + ribose-5-phosphate ⇌ AMP + H+ + PRPP | cytosol | 2.7.6.1 | UQE63325.1 or UQE64144.1 | -
rxn29919_c0: TRANSALDOL-RXN | Glyceraldehyde3-phosphate + Sedoheptulose7-phosphate → 6-O-phosphonato-beta-D-fructofuranose + D-Erythrose4-phosphate | cytosol | 2.2.1.2 | - | -
rxn01476_c0: 6-Phospho-D-glucono-1,5-lactone lactonohydrolase | 6-phospho-D-glucono-1-5-lactone + H2O → H+ + 6-Phospho-D-gluconate | cytosol | 3.1.1.31 | UQE63072.1 | -
rxn01115_c0: 6-Phospho-D-gluconate:NADP+ 2-oxidoreductase (decarboxylating) | NADP + 6-Phospho-D-gluconate → NADPH + CO2 + D-Ribulose5-phosphate | cytosol | 1.1.1.351, 1.1.1.44 | UQE63071.1 | -
rxn01987_c0: Deoxyribokinase | deoxyribose-5-phosphate + ADP + H+ ⇌ Thyminose + ATP | cytosol | 2.7.1.15 | UQE62612.1 | -

Genes: UQE63621.1, UQE62612.1, UQE63282.1, UQE63072.1, UQE63240.1, UQE63325.1, UQE64144.1, UQE63071.1, UQE63132.1, UQE63241.1